AGORA 1.03 Bifidobacterium boum DSM 20432: Plant polysaccharide degradation
Organism: Bifidobacterium boum DSM 20432
7 reactions and 4 genes.

1. arabinotriose arabinosidase
   Arabinotriose + 2 H2O => 3 L-arabinose  (extracellular space)
   Genes: g.239935.CDS.1583

2. Alpha-galactosidase (EC 3.2.1.22)
   H2O + mannotriose (beta-1,4) <=> D-Galactose + Melibiose  (cytosol)
   Genes: g.239935.CDS.1474

3. a-galactosidase (stachyose)
   H2O + Stachyose <=> D-Galactose + Raffinose  (cytosol)
   Genes: g.239935.CDS.1474

4. Raffinose galactohydrolase, EC 3.2.1, 3.2.1.22
   H2O + Raffinose => D-Galactose + Sucrose  (cytosol)
   Genes: g.239935.CDS.1474

5. sucrose hydrolyzing enzyme, EC 2.4.1.10, 2.4.1.4, 2.4.1.9
   H2O + Sucrose => D-Fructose + D-glucose  (cytosol)
   Genes: g.239935.CDS.1353

6. raffinose hydrolyzing enzyme, EC 3.2.1.26
   H2O + Raffinose => D-Fructose + Melibiose  (cytosol)
   Genes: g.239935.CDS.1088

7. a-galactosidase (melibiose), EC 3.2.1.22
   H2O + Melibiose => D-Galactose + D-glucose  (cytosol)
   Genes: g.239935.CDS.1474